Propanoate metabolism in Chlamydomonas reinhardtii
Subsystem of Model Exported from COBRA Toolbox (arendma/COMMIT), a genome-scale metabolic model of Chlamydomonas reinhardtii. It holds 21 reactions and 17 genes.

1. 1-aminocyclopropane-1-carboxylate aminohydrolase (isomerizing), chloroplast (ACCAHh), EC 3.5.99.7
   1-Aminocyclopropane-1-carboxylate + H2O <-> 2-Oxobutanoate + Ammonium  (chloroplast)
   Genes: Cre07.g319320.t1.1 or Cre07.g319400.t1.2

2. propanoyl-CoA:formate C-propanoyltransferase, chloroplast (PCFPTh), EC 2.3.1, 2.3.1.54
   2-Oxobutanoate + CoA -> Formate + Propanoyl-CoA  (chloroplast)
   Genes: Cre01.g044800.t1.2

3. 1-aminocyclopropane-1-carboxylate aminohydrolase (isomerizing), mitochondria (ACCAHm), EC 3.5.99.7
   1-Aminocyclopropane-1-carboxylate + H2O <-> 2-Oxobutanoate + Ammonium  (mitochondria)
   Genes: Cre07.g319320.t1.1 or Cre07.g319400.t1.2

4. propanoyl-CoA:formate C-propanoyltransferase, mitochondria (PCFPTm), EC 2.3.1, 2.3.1.54
   2-Oxobutanoate + CoA -> Formate + Propanoyl-CoA  (mitochondria)
   Genes: Cre01.g044800.t1.2

5. propionyladenylate:CoA propionyltransferase (PACPT)
   CoA + Propionyladenylate <-> AMP + H+ + Propanoyl-CoA  (mitochondria)
   Genes: Cre07.g353450.t1.2

6. ATP:propanoate adenyltransferase (APAT)
   ATP + Propionate (n-C3:0) <-> Propionyladenylate + Diphosphate  (mitochondria)
   Genes: Cre07.g353450.t1.2

7. ATP:propanoate phosphotransferase, chloroplast (APPTh), EC 2.7.2.15
   ATP + Propionate (n-C3:0) <-> ADP + Propanoyl phosphate  (chloroplast)
   Genes: Cre17.g709850.t1.2 or Cre09.g396700.t1.2

8. propanoyl-CoA:phosphate propanoyltransferase, chloroplast (PCPPTh), EC 2.3.1.222, 2.3.1.8
   CoA + Propanoyl phosphate -> Phosphate + Propanoyl-CoA  (chloroplast)
   Genes: Cre17.g699000.t1.2 or Cre17.g699000.t2.1 or Cre09.g396650.t1.2

9. ATP:propanoate phosphotransferase, mitochondria (APPTm), EC 2.7.2.15
   ATP + Propionate (n-C3:0) <-> ADP + Propanoyl phosphate  (mitochondria)
   Genes: Cre17.g709850.t1.2 or Cre09.g396700.t1.2

10. propanoyl-CoA:phosphate propanoyltransferase, mitochondria (PCPPTm), EC 2.3.1.222, 2.3.1.8
   CoA + Propanoyl phosphate -> Phosphate + Propanoyl-CoA  (mitochondria)
   Genes: Cre17.g699000.t1.2 or Cre17.g699000.t2.1 or Cre09.g396650.t1.2

11. 3-Hydroxypropionyl-CoA hydro-lyase, mitochondria (HPHLm)
   3-Hydroxypropionyl-CoA <-> H2O + Propenoyl-CoA  (mitochondria)
   Genes: Cre10.g463150.t1.1 or Cre16.g695050.t1.2 or Cre03.g190850.t1.2

12. 3-oxopropionyl-CoA:NAD+ oxidoreductase (OCDOR)
   H+ + Malonyl-CoA + NADPH <-> 3-oxopropionyl-CoA + H2O + NADP+  (cytosol)

13. 3-hydroxypropionyl-CoA:NADP+ oxidoreductase (HPCOR), EC 1.1.1.-
   3-oxopropionyl-CoA + H+ + NADPH <-> 3-Hydroxypropionyl-CoA + NADP+  (cytosol)

14. 3-Hydroxypropionyl-CoA hydro-lyase (HPHL), EC 4.2.1.116, 4.2.1.17
   3-Hydroxypropionyl-CoA <-> H2O + Propenoyl-CoA  (cytosol)
   Genes: Cre16.g695050.t1.2 or Cre02.g091850.t1.2

15. propanoyl-CoA:NADP+ 2-oxidoreductase (PCNO), EC 1.3.1.-, 1.3.1.84
   NADP+ + Propanoyl-CoA <-> H+ + NADPH + Propenoyl-CoA  (cytosol)

16. 3-hydroxyisobutyryl-CoA hydrolase (HICH)
   3-Hydroxypropionyl-CoA + H2O -> 3-Hydroxypropanoate + CoA + H+  (cytosol)
   Genes: Cre06.g278215.t1.1

17. propanoyl-CoA:NADP+ 2-oxidoreductase, nucleus (PCNOn), EC 1.3.1.-, 1.3.1.84
   NADP+ + Propanoyl-CoA <-> H+ + NADPH + Propenoyl-CoA  (nucleus)

18. malonyl-CoA decarboxylase (MCDC), EC 4.1.1.9
   Malonyl-CoA -> Acetyl-CoA + CO2  (cytosol)
   Genes: Cre02.g145200.t1.1

19. Propanoate:CoA ligase (AMP-forming), cytosol (PPACOAL)
   ATP + CoA + Propionate (n-C3:0) -> AMP + Propanoyl-CoA + Diphosphate  (cytosol)
   Genes: Cre01.g071662.t1.1

20. Propanoate:CoA ligase (AMP-forming), chloroplast (PPACOALh), EC 6.2.1.17
   ATP + CoA + Propionate (n-C3:0) -> AMP + H+ + Propanoyl-CoA + Diphosphate  (chloroplast)
   Genes: Cre01.g055408.t1.1

21. Propanoate:CoA ligase (AMP-forming), mitochondria (PPACOALm), EC 6.2.1.17
   ATP + CoA + Propionate (n-C3:0) -> AMP + H+ + Propanoyl-CoA + Diphosphate  (mitochondria)
   Genes: Cre07.g353450.t1.2